11172 (SBRG/Pseudomonas_putida_GEMs): Transport, Inner Membrane (part 1 of 2)
Organism: an organism or community that the file does not name
296 reactions and 248 genes.
The model file names no subsystems; reactions are grouped by the subsystem or pathway that their identifiers have in BiGG, VMH, KEGG or MetaCyc, so a group may be only a fragment of its pathway.

- 2,5-diketo-D-gluconate [compartment p] + H+ [compartment p] <=> 2,5-diketo-D-gluconate [cytosol] + H+ [cytosol]. 2 5 diketo D gluconate transport via proton symport reversible periplasm, no gene assigned.
- 2-Acyl-sn-glycero-3-phosphoethanolamine (n-C16:0) [compartment p] => 2-Acyl-sn-glycero-3-phosphoethanolamine (n-C16:0) [cytosol]. 2 Acyl sn glycero 3 phosphoethanolamine n C160 transporter via facilitated diffusion periplasm, encoded by PP_1700.
- 2-Acyl-sn-glycero-3-phosphoethanolamine (n-C16:1) [compartment p] => 2-Acyl-sn-glycero-3-phosphoethanolamine (n-C16:1) [cytosol]. 2 Acyl sn glycero 3 phosphoethanolamine n C161 transporter via facilitated diffusion periplasm, encoded by PP_1700.
- 2-Acyl-sn-glycero-3-phosphoethanolamine (n-C18:0) [compartment p] => 2-Acyl-sn-glycero-3-phosphoethanolamine (n-C18:0) [cytosol]. 2 Acyl sn glycero 3 phosphoethanolamine n C180 transporter via facilitated diffusion periplasm, encoded by PP_1700.
- 2-Acyl-sn-glycero-3-phosphoethanolamine (n-C18:1) [compartment p] => 2-Acyl-sn-glycero-3-phosphoethanolamine (n-C18:1) [cytosol]. 2 Acyl sn glycero 3 phosphoethanolamine n C181 transporter via facilitated diffusion periplasm, encoded by PP_1700.
- 2-Acyl-sn-glycero-3-phosphoglycerol (n-C16:0) [compartment p] => 2-Acyl-sn-glycero-3-phosphoglycerol (n-C16:0) [cytosol]. 2 Acyl sn glycero 3 phosphoglycerol n C160 transporter via facilitated diffusion periplasm, encoded by PP_1700.
- 2-Acyl-sn-glycero-3-phosphoglycerol (n-C16:1) [compartment p] => 2-Acyl-sn-glycero-3-phosphoglycerol (n-C16:1) [cytosol]. 2 Acyl sn glycero 3 phosphoglycerol n C161 transporter via facilitated diffusion periplasm, encoded by PP_1700.
- 2-Acyl-sn-glycero-3-phosphoglycerol (n-C18:0) [compartment p] => 2-Acyl-sn-glycero-3-phosphoglycerol (n-C18:0) [cytosol]. 2 Acyl sn glycero 3 phosphoglycerol n C180 transporter via facilitated diffusion periplasm, encoded by PP_1700.
- 2-Acyl-sn-glycero-3-phosphoglycerol (n-C18:1) [compartment p] => 2-Acyl-sn-glycero-3-phosphoglycerol (n-C18:1) [cytosol]. 2 Acyl sn glycero 3 phosphoglycerol n C181 transporter via facilitated diffusion periplasm, encoded by PP_1700.
- 2-Dehydro-D-gluconate [compartment p] + H+ [compartment p] => 2-Dehydro-D-gluconate [cytosol] + H+ [cytosol]. 2 ketogluconate transporter, encoded by PP_3377.
- 3,4-Dihydroxy-trans-cinnamate [compartment p] <=> 3,4-Dihydroxy-trans-cinnamate [cytosol]. DHCINM transport via diffusion periplasm, no gene assigned.
- 3,4-Dihydroxy-L-phenylalanine [compartment p] + H+ [compartment p] => 3,4-Dihydroxy-L-phenylalanine [cytosol] + H+ [cytosol]. 3 4 Dihydroxy L phenylalanine transport, no gene assigned.
- 3-Methylbutanoic acid [compartment p] + H+ [compartment p] => 3-Methylbutanoic acid [cytosol] + H+ [cytosol]. HIsovalerate symport periplasm, no gene assigned.
- 6-Hydroxynicotinate [compartment p] + H+ [compartment p] <=> 6-Hydroxynicotinate [cytosol] + H+ [cytosol]. 6 Hydroxy Nicotinic acid transport via proton symport periplasm, encoded by PP_3940.
- 4-Aminobutanoate [compartment p] + H+ [compartment p] => 4-Aminobutanoate [cytosol] + H+ [cytosol]. 4 aminobutyrate transport in via proton symport periplasm, encoded by PP_4106 or PP_2543 or PP_2911 or PP_4756.
- Acetoacetate [compartment p] + H+ [compartment p] <=> Acetoacetate [cytosol] + H+ [cytosol]. acetoacetate transport via proton symport periplasm, encoded by PP_3124.
- Acetaldehyde [compartment p] <=> Acetaldehyde [cytosol]. acetaldehyde reversible transport periplasm, no gene assigned.
- Cis-Aconitate [compartment p] + Sodium [compartment p] => Cis-Aconitate [cytosol] + Sodium [cytosol]. citrate transport via sodium symport periplasm, encoded by PP_1416 and PP_1417 and PP_1418.
- O-Acetyl-L-serine [cytosol] => O-Acetyl-L-serine [compartment p]. O Acetyl L serine export via facilitated transport, encoded by PP_2872.
- R Acetoin [compartment p] + H+ [compartment p] => R Acetoin [cytosol] + H+ [cytosol]. R acetoin transport via proton symport periplasm, no gene assigned.
- Acetate [compartment p] + H+ [compartment p] <=> Acetate [cytosol] + H+ [cytosol]. acetate reversible transport via proton symport periplasm, no gene assigned.
- Acetate [compartment p] + Sodium [compartment p] => Acetate [cytosol] + Sodium [cytosol]. NaAcetate symport periplasm, encoded by PP_1743.
- Acetate [compartment p] + 2 H+ [compartment p] => Acetate [cytosol] + 2 H+ [cytosol]. acetate transport in via proton symport, encoded by PP_1188.
- Adenine [compartment p] + H+ [compartment p] <=> Adenine [cytosol] + H+ [cytosol]. adenine transport via proton symport reversible periplasm, encoded by PP_4653.
- Adenosylcobalamin [compartment p] + ATP [cytosol] + H2O [cytosol] => Adenosylcobalamin [cytosol] + ADP [cytosol] + H+ [cytosol] + Phosphate [cytosol]. Adenosylcobalamin transport via ABC system periplasm, encoded by (PP_0524 and PP_4687 and PP_4688) or (PP_0524 and PP_2417 and PP_2416).
- 2-Aminoethylphosphonate [compartment p] + ATP [cytosol] + H2O [cytosol] => 2-Aminoethylphosphonate [cytosol] + ADP [cytosol] + H+ [cytosol] + Phosphate [cytosol]. 2 aminoethylphosphonate ABC transport periplasm, encoded by PP_0825 and PP_0824 and PP_0826 and PP_0827.
- Silver [compartment p] => Silver [cytosol]. copper transport in via permease no H, no gene assigned.
- 2-Oxoglutarate [compartment p] + H+ [compartment p] <=> 2-Oxoglutarate [cytosol] + H+ [cytosol]. 2 oxoglutarate reversible transport via symport periplasm, encoded by PP_1400.
- D-Alanyl-D-alanine [compartment p] + ATP [cytosol] + H2O [cytosol] => ADP [cytosol] + D-Alanyl-D-alanine [cytosol] + H+ [cytosol] + Phosphate [cytosol]. D alanyl D alanine DalaDala transport via ABC system periplasm, encoded by (PP_0882 or PP_0884 or PP_0885) and PP_0881 and PP_0880 and PP_0879 and PP_0878.
- L-Alanine [compartment p] + ATP [cytosol] + H2O [cytosol] => ADP [cytosol] + L-Alanine [cytosol] + H+ [cytosol] + Phosphate [cytosol]. L alanine transport via ABC system periplasm, encoded by PP_1137 and PP_1138 and PP_1139 and PP_1140 and PP_1141.
- L-Alanine [compartment p] + H+ [compartment p] => L-Alanine [cytosol] + H+ [cytosol]. L alanine transport in via proton symport periplasm, encoded by PP_4840.
- L-Alanine [compartment p] + Sodium [compartment p] => L-Alanine [cytosol] + Sodium [cytosol]. L alanine transport in via sodium symport periplasm, encoded by PP_0496.
- Allantoin [compartment p] + H+ [compartment p] <=> Allantoin [cytosol] + H+ [cytosol]. allantoin transport in via proton symport periplasm, encoded by PP_4309.
- Ampicillin [compartment p] => Ampicillin [cytosol]. Ampicilin transport periplasm, no gene assigned.
- Aerobactin [compartment p] + ATP [cytosol] + H2O [cytosol] => ADP [cytosol] + Aerobactin [cytosol] + H+ [cytosol] + Phosphate [cytosol]. aerobactin transport via ABC system periplasm, encoded by (PP_2417 and PP_2416 and PP_2418) or ((PP_2593 or PP_2594) and PP_2592 and fatB).
- L-Arginine [compartment p] + ATP [cytosol] + H2O [cytosol] => ADP [cytosol] + L-Arginine [cytosol] + H+ [cytosol] + Phosphate [cytosol]. L arginine transport via ABC system periplasm (EC 3.6.3.21), encoded by (PP_4483 and PP_4484 and PP_4485 and PP_4486) or (PP_1297 and PP_1299 and PP_1300 and PP_1298).
- L-Arginine [compartment p] + Ornithine [cytosol] <=> L-Arginine [cytosol] + Ornithine [compartment p]. arginineornithine antiporter periplasm, encoded by PP_1002 or PP_1003.
- ATP [cytosol] + H2O [cytosol] + Ornithine [compartment p] => ADP [cytosol] + H+ [cytosol] + Ornithine [cytosol] + Phosphate [cytosol]. ornithine transport via ABC system periplasm (EC 3.6.3.21), encoded by (PP_4483 and PP_4484 and PP_4485 and PP_4486) or (PP_0280 and PP_0281 and PP_0282 and PP_0283).
- L-Arginine [compartment p] + H+ [compartment p] => L-Arginine [cytosol] + H+ [cytosol]. L lysine transport in via proton symport periplasm, encoded by PP_3727.
- Arsenate [compartment p] + H+ [compartment p] => Arsenate [cytosol] + H+ [cytosol]. arsenate ireversible transport via symport periplasm, encoded by PP_1373 or PP_4103.
- L-Aspartate [compartment p] + ATP [cytosol] + H2O [cytosol] => ADP [cytosol] + L-Aspartate [cytosol] + H+ [cytosol] + Phosphate [cytosol]. L aspartate transport via ABC system periplasm (EC 3.6.3.21), encoded by (PP_1297 and PP_1299 and PP_1300 and PP_1298) or (PP_1071 and PP_1070 and PP_1068 and PP_1069).
- L-Aspartate [compartment p] + H+ [compartment p] => L-Aspartate [cytosol] + H+ [cytosol]. L aspartate transport in via proton symport periplasm, encoded by PP_0137.
- Beta-Alanine [compartment p] + H+ [compartment p] => Beta-Alanine [cytosol] + H+ [cytosol]. beta alanine transport in via proton symport periplasm, encoded by PP_4840 or PP_0284.
- Biliverdin cytosol [compartment p] <=> Biliverdin cytosol [cytosol]. biliverdin transport via diffusion periplasm to cytoplasm, no gene assigned.
- R R 2 3 Butanediol [compartment p] <=> R R 2 3 Butanediol [cytosol]. butanediol pasive diffusion, no gene assigned.
- Biotin [compartment p] + H+ [compartment p] => Biotin [cytosol] + H+ [cytosol]. Biotin transport via proton symport periplasm, no gene assigned.
- ATP [cytosol] + Butanesulfonate [compartment p] + H2O [cytosol] => ADP [cytosol] + Butanesulfonate [cytosol] + H+ [cytosol] + Phosphate [cytosol]. butanesulfonate transport via ABC system periplasm, encoded by (PP_0237 and PP_0240 and PP_0239) or (PP_0233 and PP_0232 and PP_0231).
- Benzoate [compartment p] + H+ [compartment p] <=> Benzoate [cytosol] + H+ [cytosol]. Benzoate proton symport periplasm, encoded by PP_3165.
- Benzoate [compartment p] + 2 H+ [compartment p] => Benzoate [cytosol] + 2 H+ [cytosol]. benzoate transport in via proton symport 2H, encoded by PP_1188. Closed in the default model.
- Catechol [compartment p] <=> Catechol [cytosol]. catechol transport via diffusion periplasm, no gene assigned.
- ATP [cytosol] + Cobinamide [compartment p] + H2O [cytosol] => ADP [cytosol] + Cobinamide [cytosol] + H+ [cytosol] + Phosphate [cytosol]. Cobinamide transport via ABC system uptake periplasm (EC 3.6.3.33), encoded by (PP_0524 and PP_4687 and PP_4688) or (PP_0524 and PP_2417 and PP_2416).
- ATP [cytosol] + Cob(I)alamin [compartment p] + H2O [cytosol] => ADP [cytosol] + Cob(I)alamin [cytosol] + H+ [cytosol] + Phosphate [cytosol]. Cob 1 alamin transport via ABC system periplasm (EC 3.6.3.33), encoded by (PP_0524 and PP_4687 and PP_4688) or (PP_0524 and PP_2417 and PP_2416).
- Cadmium [cytosol] + H+ [compartment p] + Potassium [compartment p] => Cadmium [compartment p] + H+ [cytosol] + Potassium [cytosol]. cadmium Cd2 transport out via proton antiport periplasm, encoded by PP_0026.
- ATP [cytosol] + Cys Gly [compartment p] + H2O [cytosol] => ADP [cytosol] + Cys Gly [cytosol] + H+ [cytosol] + Phosphate [cytosol]. L Cysteinylglycine Cys Gly transport via ABC system periplasm, encoded by (PP_0882 or PP_0884 or PP_0885) and PP_0881 and PP_0880 and PP_0879 and PP_0878.
- ATP [cytosol] + Choline [compartment p] + H2O [cytosol] => ADP [cytosol] + Choline [cytosol] + H+ [cytosol] + Phosphate [cytosol]. choline transport via ABC system periplasm, encoded by (PP_0868 and (PP_0869 or PP_0871) and PP_0870) or (PP_0294 and PP_0295 and PP_0296).
- Choline [compartment p] + Sodium [compartment p] => Choline [cytosol] + Sodium [cytosol]. choline sodium cotransport, encoded by PP_5061 or PP_0229 or PP_3957.
- Chorismate [compartment p] + H+ [compartment p] <=> Chorismate [cytosol] + H+ [cytosol]. Chorismate reversible transport via proton symport periplasm, no gene assigned.
- Trans-Cinnamate [cytosol] <=> Trans-Cinnamate [compartment p]. Cinnamic acid transport diffusion periplasm, no gene assigned.
- Citrate [compartment p] + Sodium [compartment p] => Citrate [cytosol] + Sodium [cytosol]. citrate transport via sodium symport periplasm, encoded by PP_1416 and PP_1417 and PP_1418.
- Citrate [compartment p] + H+ [compartment p] <=> Citrate [cytosol] + H+ [cytosol]. citrate transport in via proton symport, encoded by PP_2703 or PP_2057 or PP_0147.
- Chloramphenicol [compartment p] => Chloramphenicol [cytosol]. Chloramphenicol transport via diffusion periplasm to cytosol, no gene assigned.
- CO2 [compartment p] <=> CO2 [cytosol]. CO2 transporter via diffusion periplasm, encoded by PP_s0001.
- Co2+ [cytosol] + H+ [compartment p] + Potassium [compartment p] => Co2+ [compartment p] + H+ [cytosol] + Potassium [cytosol]. cobalt transport out via proton antiporter periplasm, encoded by PP_0026.
- Coniferol [compartment p] <=> Coniferol [cytosol]. conyferyl alcohol transport via diffusion periplasm, no gene assigned.
- Creatine cytosol [compartment p] + H+ [compartment p] <=> Creatine cytosol [cytosol] + H+ [cytosol]. Creatine transport via proton symport reversible periplasm, encoded by PP_3666.
- ATP [cytosol] + L-Carnitine [compartment p] + H2O [cytosol] => ADP [cytosol] + L-Carnitine [cytosol] + H+ [cytosol] + Phosphate [cytosol]. L carnitine transport via ABC system periplasm, encoded by (PP_0868 and (PP_0869 or PP_0871) and PP_0870) or (PP_0304 and PP_0294 and PP_0295).
- Chromite [compartment p] => Chromite [cytosol]. chromite transport periplasm to cytoplasm, no gene assigned.
- Creatinine [compartment p] + H+ [compartment p] <=> Creatinine [cytosol] + H+ [cytosol]. Cretinine transport via proton symport reversible periplasm, no gene assigned.
- Cytosine [compartment p] + H+ [compartment p] => Cytosine [cytosol] + H+ [cytosol]. cytosine transport in via proton symport periplasm, encoded by codB.
- Hydrogen cyanide [compartment p] + H+ [compartment p] => Hydrogen cyanide [cytosol] + H+ [cytosol]. Cyanate transport via proton symport periplasm, encoded by PP_3751 or PP_0970.
- ATP [cytosol] + D-Cysteine [compartment p] + H2O [cytosol] => ADP [cytosol] + D-Cysteine [cytosol] + H+ [cytosol] + Phosphate [cytosol]. D cysteine uptake via ABC system periplasm, no gene assigned.
- D-Alanine [compartment p] + ATP [cytosol] + H2O [cytosol] => ADP [cytosol] + D-Alanine [cytosol] + H+ [cytosol] + Phosphate [cytosol]. D alanine transport via ABC system periplasm, encoded by PP_4863 and PP_4864 and PP_4866 and PP_4867 and PP_4865.
- D-Alanine [compartment p] + H+ [compartment p] => D-Alanine [cytosol] + H+ [cytosol]. D alanine transport in via proton symport periplasm, encoded by PP_4840.
- Meso-2,6-Diaminoheptanedioate [compartment p] + ATP [cytosol] + H2O [cytosol] => Meso-2,6-Diaminoheptanedioate [cytosol] + ADP [cytosol] + H+ [cytosol] + Phosphate [cytosol]. M diaminopimelic acid ABC transport periplasm, no gene assigned.
- Dopamine [compartment p] <=> Dopamine [cytosol]. DOPA transport periplasm, no gene assigned.
- H+ [compartment p] + D-phenylalanine [compartment p] <=> H+ [cytosol] + D-phenylalanine [cytosol]. D phenylalanine reversible transport via proton symport periplasm, no gene assigned.
- H+ [compartment p] + D-Serine [compartment p] => H+ [cytosol] + D-Serine [cytosol]. D serine transport in via proton symport periplasm, encoded by PP_4840. Closed in the default model.
- H+ [compartment p] + D Tyrosine [compartment p] <=> H+ [cytosol] + D Tyrosine [cytosol]. D tyrosine reversible transport via proton symport periplasm, no gene assigned.
- H+ [compartment p] + D-Lactate [compartment p] <=> H+ [cytosol] + D-Lactate [cytosol]. D lactate transport via proton symport periplasm, encoded by PP_4735.
- Ethanolamine [compartment p] + H+ [compartment p] => Ethanolamine [cytosol] + H+ [cytosol]. ethanolamine transport in via proton symport, encoded by PP_0544.
- ATP [cytosol] + Ethanesulfonate [compartment p] + H2O [cytosol] => ADP [cytosol] + Ethanesulfonate [cytosol] + H+ [cytosol] + Phosphate [cytosol]. ethanesulfonate transport via ABC system periplasm, encoded by (PP_0233 and PP_0232 and PP_0231) or (PP_0237 and PP_0240 and PP_0239).
- Ethanol [compartment p] <=> Ethanol [cytosol]. ethanol reversible transport via diffusion periplasm, encoded by PP_s0001.
- ATP [cytosol] + Coenzyme A [cytosol] + H+ [compartment p] + Pentanoate [compartment p] => AMP [cytosol] + H+ [cytosol] + Diphosphate [cytosol] + Pentanoyl-CoA [cytosol]. fatty acid CoA ligase pentanoate valerate transport via vectoral Co A coupling (EC 6.2.1.3), encoded by PP_2213 or PP_4549 or PP_4550.
- Formaldehyde [compartment p] <=> Formaldehyde [cytosol]. formaldehyde transport via diffusion periplasm, no gene assigned.
- ATP [cytosol] + Ferribactin Pputida KT2440 specific [cytosol] + H2O [cytosol] => ADP [cytosol] + Ferribactin Pputida KT2440 specific [compartment p] + H+ [cytosol] + Phosphate [cytosol]. Ferribactin ABC system cytoplasm to periplasm, encoded by PP_4216.
- Enterochelin [cytosol] + H+ [compartment p] => Enterochelin [compartment p] + H+ [cytosol]. enterochelin transport secretion, no gene assigned.
- Ferulate [compartment p] <=> Ferulate [cytosol]. ferulate transport via diffusion periplasm, no gene assigned.
- Formate [compartment p] + H+ [compartment p] => Formate [cytosol] + H+ [cytosol]. formate transport via proton symport uptake only periplasm, encoded by yfdC.
- D-Fructose [compartment p] + Phosphoenolpyruvate [cytosol] => D-Fructose 1-phosphate [cytosol] + Pyruvate [cytosol]. D fructose transport via PEPPyr PTS periplasm, encoded by PP_0795 and PP_0793.
- H+ [compartment p] + Pyruvate [compartment p] <=> H+ [cytosol] + Pyruvate [cytosol]. pyruvate reversible transport via proton symport periplasm, no gene assigned.
- Fumarate [compartment p] + 2 H+ [compartment p] => Fumarate [cytosol] + 2 H+ [cytosol]. Fumarate transport via proton symport 2 H periplasm, encoded by PP_1188.
- ATP [cytosol] + Sn-Glycero-3-phosphoethanolamine [compartment p] + H2O [cytosol] => ADP [cytosol] + Sn-Glycero-3-phosphoethanolamine [cytosol] + H+ [cytosol] + Phosphate [cytosol]. sn glycerol 3 phosphoethanolamine transport via ABC system periplasm, no gene assigned.
- ATP [cytosol] + Glycerophosphoglycerol [compartment p] + H2O [cytosol] => ADP [cytosol] + Glycerophosphoglycerol [cytosol] + H+ [cytosol] + Phosphate [cytosol]. sn glycerol 3 phosphoglycerol transport via ABC system periplasm, no gene assigned.
- D-Galactarate [compartment p] + H+ [compartment p] <=> D-Galactarate [cytosol] + H+ [cytosol]. D galactarte transport via proton symport reversible periplasm, encoded by PP_3600 or PP_4758.
- D-Galacturonate [compartment p] + H+ [compartment p] <=> D-Galacturonate [cytosol] + H+ [cytosol]. D galacturonate transport via proton symport reversible periplasm, encoded by PP_1167 and PP_1169 and PP_1168.
- Gallic acid [compartment p] + H+ [compartment p] <=> Gallic acid [cytosol] + H+ [cytosol]. GAproton symport transport, encoded by PP_2519.
- ATP [cytosol] + Glycolaldehyde [compartment p] + H2O [cytosol] => ADP [cytosol] + Glycolaldehyde [cytosol] + H+ [cytosol] + Phosphate [cytosol]. Glycaldehyde transport via ABC system periplasm, encoded by PP_2673 and PP_2676.
- D-Gluconate [compartment p] + H+ [compartment p] <=> D-Gluconate [cytosol] + H+ [cytosol]. D gluconate transport via proton symport reversible periplasm, encoded by gntT or PP_0652.
- D-Glucarate [compartment p] + H+ [compartment p] <=> D-Glucarate [cytosol] + H+ [cytosol]. D glucarate transport via proton symport reversible periplasm, encoded by PP_3600 or PP_4758.
- D-Glucuronate [compartment p] + H+ [compartment p] <=> D-Glucuronate [cytosol] + H+ [cytosol]. D glucuronate transport via proton symport reversible periplasm, encoded by PP_1167 and PP_1169 and PP_1168.
- ATP [cytosol] + D-Glucose [compartment p] + H2O [cytosol] => ADP [cytosol] + D-Glucose [cytosol] + H+ [cytosol] + Phosphate [cytosol]. D glucose transport via ABC system periplasm (EC 3.6.3.17), encoded by PP_1015 and PP_1016 and PP_1017 and PP_1018.
- Glutarate [compartment p] + H+ [compartment p] <=> Glutarate [cytosol] + H+ [cytosol]. Glutarate reversible transport via symport periplasm, encoded by PP_1400.
- ATP [cytosol] + L-Glutamate [compartment p] + H2O [cytosol] => ADP [cytosol] + L-Glutamate [cytosol] + H+ [cytosol] + Phosphate [cytosol]. L glutamate transport via ABC system periplasm (EC 3.6.3.21), encoded by (PP_1297 and PP_1299 and PP_1300 and PP_1298) or (PP_1071 and PP_1070 and PP_1068 and PP_1069).
- L-Glutamate [compartment p] + H+ [compartment p] => L-Glutamate [cytosol] + H+ [cytosol]. L glutamate transport via proton symport reversible periplasm, encoded by PP_0137.
- L-Glutamate [compartment p] + Sodium [compartment p] => L-Glutamate [cytosol] + Sodium [cytosol]. Naglutamate symport periplasm, encoded by gltS.
- D-Glyceraldehyde [compartment p] <=> D-Glyceraldehyde [cytosol]. Glyceraldehyde facilitated diffusion periplasm, encoded by PP_1076.
- ATP [cytosol] + Glycine betaine [compartment p] + H2O [cytosol] => ADP [cytosol] + Glycine betaine [cytosol] + H+ [cytosol] + Phosphate [cytosol]. Glycine betaine transport via ABC system periplasm, encoded by (PP_0868 and (PP_0869 or PP_0871) and PP_0870) or (PP_0294 and PP_0295 and PP_0296) or (PP_1741 and PP_0294 and PP_0295).
- Glycine betaine [compartment p] + H+ [compartment p] => Glycine betaine [cytosol] + H+ [cytosol]. Glycine betaine transport via proton symport periplasm, encoded by PP_2914.
- Glycine betaine [compartment p] + Sodium [compartment p] => Glycine betaine [cytosol] + Sodium [cytosol]. Betaine transport sodium symport, encoded by PP_0229 or PP_5061 or PP_3957.
- (R)-Glycerate [compartment p] + H+ [compartment p] <=> (R)-Glycerate [cytosol] + H+ [cytosol]. D glycerate transport via proton symport reversible periplasm, encoded by PP_3600.
- Glycolate [compartment p] + H+ [compartment p] <=> Glycolate [cytosol] + H+ [cytosol]. glycolate transport via proton symport reversible periplasm, encoded by PP_4735.
- Glycolate [compartment p] + Sodium [compartment p] => Glycolate [cytosol] + Sodium [cytosol]. glycolate transport via sodium symport periplasm, encoded by PP_1743.
- Glycerol [cytosol] <=> Glycerol [compartment p]. glycerol transport via channel periplasm, encoded by PP_1076.
- Glycine [compartment p] + H+ [compartment p] => Glycine [cytosol] + H+ [cytosol]. glycine transport in via proton symport periplasm, encoded by PP_4840.
- Glycine [compartment p] + Sodium [compartment p] => Glycine [cytosol] + Sodium [cytosol]. glycine transport in via sodium symport periplasm, encoded by PP_0496.
- ATP [cytosol] + Reduced glutathione [cytosol] + H2O [cytosol] => ADP [cytosol] + Reduced glutathione [compartment p] + H+ [cytosol] + Phosphate [cytosol]. glutathione export via ABC system cytoplasm to periplasm, no gene assigned.
- Guanine [compartment p] + H+ [compartment p] => Guanine [cytosol] + H+ [cytosol]. guanine transport in via proton symport periplasm, encoded by PP_4290 or PP_4284.
- H2O [compartment p] <=> H2O [cytosol]. H2O transport via diffusion periplasm, encoded by PP_4282 or PP_s0001.
- Hydrogen sulfide [cytosol] => Hydrogen sulfide [compartment p]. h2s transport periplasm, no gene assigned.
- 3 Hydroxy 4 acetylthiobutanoic acid [compartment p] <=> 3 Hydroxy 4 acetylthiobutanoic acid [cytosol]. S 3 Hydroxyacetylthio acid transport diffusion C40 periplasm, no gene assigned.
- Mercury charged 2 [compartment p] => Mercury charged 2 [cytosol]. mercury Hg2 transport via diffusion periplasm to cytoplasm, no gene assigned.
- H+ [compartment p] + Homogentisate [compartment p] => H+ [cytosol] + Homogentisate [cytosol]. Homogentisate transport in via proton symport periplam, no gene assigned.
- ATP [cytosol] + H2O [cytosol] + L-Histidine [compartment p] => ADP [cytosol] + H+ [cytosol] + L-Histidine [cytosol] + Phosphate [cytosol]. L histidine transport via ABC system periplasm (EC 3.6.3.21), encoded by PP_1297 and PP_1299 and PP_1300 and PP_1298.
- H+ [compartment p] + L-Histidine [compartment p] <=> H+ [cytosol] + L-Histidine [cytosol]. L histidine reversible transport via proton symport periplasm, encoded by PP_0927 or PP_4492.
- H+ [compartment p] + Hypoxanthine [compartment p] => H+ [cytosol] + Hypoxanthine [cytosol]. hypoxanthine transport in via proton symport periplasm, encoded by PP_4284.
- Isocitrate [compartment p] + Sodium [compartment p] => Isocitrate [cytosol] + Sodium [cytosol]. citrate transport via sodium symport periplasm, encoded by PP_1416 and PP_1417 and PP_1418.
- H+ [compartment p] + Isocitrate [compartment p] <=> H+ [cytosol] + Isocitrate [cytosol]. isocitrate transport in via proton symport, encoded by PP_2057 or PP_0147 or PP_2703.
- ATP [cytosol] + H2O [cytosol] + L-Isoleucine [compartment p] => ADP [cytosol] + H+ [cytosol] + L-Isoleucine [cytosol] + Phosphate [cytosol]. L isoleucine transport via ABC system periplasm, encoded by (PP_1137 and PP_1138 and PP_1139 and PP_1140 and PP_1141) or (PP_4863 and PP_4864 and PP_4866 and PP_4867 and PP_4865) or (PP_1297 and PP_1299 and PP_1300 and PP_1298).
- H+ [compartment p] + L-Isoleucine [compartment p] <=> H+ [cytosol] + L-Isoleucine [cytosol]. L isoleucine reversible transport via proton symport periplasm, encoded by PP_4184.
- Indole [compartment p] => Indole [cytosol]. Indole transport diffusion irreversible, no gene assigned.
- ATP [cytosol] + H2O [cytosol] + Isethionic acid [compartment p] => ADP [cytosol] + H+ [cytosol] + Isethionic acid [cytosol] + Phosphate [cytosol]. isethionate transport via ABC system periplasm, encoded by (PP_0237 and PP_0240 and PP_0239) or (PP_0233 and PP_0232 and PP_0231).
- H+ [compartment p] + Lactose [cytosol] => H+ [cytosol] + Lactose [compartment p]. Lactose transport via proton aniport periplasm, encoded by PP_2428.
- ATP [cytosol] + H2O [cytosol] + L-Leucine [compartment p] => ADP [cytosol] + H+ [cytosol] + L-Leucine [cytosol] + Phosphate [cytosol]. L leucine transport via ABC system periplasm, encoded by (PP_1137 and PP_1138 and PP_1139 and PP_1140 and PP_1141) or (PP_1297 and PP_1299 and PP_1300 and PP_1298) or (PP_4863 and PP_4864 and PP_4866 and PP_4867 and PP_4865).
- H+ [compartment p] + L-Leucine [compartment p] <=> H+ [cytosol] + L-Leucine [cytosol]. L leucine reversible transport via proton symport periplasm, encoded by PP_4184.
- ATP [cytosol] + H2O [cytosol] + L-Lysine [compartment p] => ADP [cytosol] + H+ [cytosol] + L-Lysine [cytosol] + Phosphate [cytosol]. L lysine transport via ABC system periplasm (EC 3.6.3.21), encoded by (PP_4483 and PP_4484 and PP_4485 and PP_4486) or (PP_0280 and PP_0281 and PP_0282 and PP_0283) or (PP_3593 and PP_3594 and PP_3595 and PP_3597).
- H+ [compartment p] + L-Lactate [compartment p] <=> H+ [cytosol] + L-Lactate [cytosol]. L lactate reversible transport via proton symport periplasm, encoded by PP_4735.
- 2 H+ [compartment p] + D-Malate [compartment p] => 2 H+ [cytosol] + D-Malate [cytosol]. D Malate transport via proton symport 2 H periplasm, no gene assigned.
- 2 H+ [compartment p] + L-Malate [compartment p] => 2 H+ [cytosol] + L-Malate [cytosol]. Malate transport via proton symport 2 H periplasm, encoded by PP_1188 or PP_2056 or PP_2255.
- 5-Methylcytosine [compartment p] + H+ [compartment p] => 5-Methylcytosine [cytosol] + H+ [cytosol]. cytosine transport in via proton symport periplasm, encoded by codB.
- H+ [compartment p] + Melibiose [cytosol] => H+ [cytosol] + Melibiose [compartment p]. melibiose transport in via antiport periplasm, encoded by PP_2428.
- Methanol [compartment p] <=> Methanol [cytosol]. Methanol reversible transport via diffusion periplasm, encoded by PP_s0001.
- ATP [cytosol] + H2O [cytosol] + D-Methionine [compartment p] => ADP [cytosol] + H+ [cytosol] + D-Methionine [cytosol] + Phosphate [cytosol]. D methionine transport via ABC system periplasm, encoded by (PP_0113 and PP_0114 and PP_0112) or (PP_0219 and PP_0220 and PP_0221).
- ATP [cytosol] + H2O [cytosol] + L-Methionine [compartment p] => ADP [cytosol] + H+ [cytosol] + L-Methionine [cytosol] + Phosphate [cytosol]. L methionine transport via ABC system periplasm, encoded by (PP_1297 and PP_1299 and PP_1300 and PP_1298) or (PP_0113 and PP_0114 and PP_0112) or (PP_0219 and PP_0220 and PP_0221).
- ATP [cytosol] + H2O [cytosol] + Methanesulfonate [compartment p] => ADP [cytosol] + H+ [cytosol] + Methanesulfonate [cytosol] + Phosphate [cytosol]. methanesulfonate transport via ABC system periplasm, encoded by (PP_0233 and PP_0232 and PP_0231) or (PP_0237 and PP_0240 and PP_0239).
- M-Xylene [compartment p] <=> M-Xylene [cytosol]. passive diffusion, no gene assigned.
- H+ [compartment p] + Nicotinate [compartment p] <=> H+ [cytosol] + Nicotinate [cytosol]. Nicotinic acid transport via proton symport periplasm, encoded by PP_3940.
- H+ [compartment p] + Ammonium [cytosol] => H+ [cytosol] + Ammonium [compartment p]. ammonia transport out via proton antiport, encoded by PP_5066.
- H+ [compartment p] + Potassium [compartment p] + Nickel [cytosol] => H+ [cytosol] + Potassium [cytosol] + Nickel [compartment p]. nickel transport out via antiport periplasm, encoded by PP_0026.
- H+ [compartment p] + Nitrate [compartment p] => H+ [cytosol] + Nitrate [cytosol]. nitrate transport in via proton symport periplasm, encoded by PP_2092.
- ATP [cytosol] + H2O [cytosol] + Nitrate [compartment p] => ADP [cytosol] + H+ [cytosol] + Nitrate [cytosol] + Phosphate [cytosol]. NO3 transport via ABC system periplasm (EC 3.6.3.26), encoded by (PP_0207 and PP_0209 and PP_0208) or (PP_3636 and PP_3637 and PP_3635).
- 2 H+ [compartment p] + Oxaloacetate [compartment p] => 2 H+ [cytosol] + Oxaloacetate [cytosol]. oxaloacetate transport periplasm, encoded by PP_1188.
- 2 H+ [compartment p] + Orotate [compartment p] => 2 H+ [cytosol] + Orotate [cytosol]. Orotate transport via proton symport 2 H periplasm, encoded by PP_2056 or PP_2255.
- H+ [cytosol] + Oxalate [compartment p] <=> H+ [compartment p] + Oxalate [cytosol]. OxalateH antiporter periplasm, no gene assigned.
- O methyltoluene [compartment p] => O methyltoluene [cytosol]. methyltoluene passive diffusion, no gene assigned.